ecModel_batch_curated (Yeast-Species-GEMs, ec_yHMPu5000034710_Kluyveromyces_dobzhanskii_GEM): Steroid biosynthesis (part 1 of 2)
Organism: an organism that the file does not name
230 reactions and 21 genes.

- ergosta-5,7,22,24(28)-tetraen-3beta-ol + H+ + NADPH → ergosterol + NADP(+) in the endoplasmic reticulum. C-s24 sterol reductase (EC 1.3.1.71), encoded by A0A0A8LCY2_9SACH.
- H+ + NADH + oxygen + squalene → (S)-2,3-epoxysqualene + H2O + NAD in the endoplasmic reticulum. squalene epoxidase (NAD) (EC 1.14.14.17), encoded by A0A0A8LAZ8_9SACH.
- H+ + NADPH + oxygen + squalene → (S)-2,3-epoxysqualene + H2O + NADP(+) in the endoplasmic reticulum. squalene epoxidase (NADP) (EC 1.14.14.17), encoded by A0A0A8LAZ8_9SACH.
- 2 farnesyl diphosphate + H+ + NADPH → 2 diphosphate + NADP(+) + squalene in the cytoplasm. squalene synthase (EC 2.5.1.21), encoded by A0A0A8L607_9SACH.
- NADP(+) + zymosterol intermediate 1c → carbon dioxide + H+ + NADPH + zymosterol intermediate 2 in the cytoplasm. C-3 sterol dehydrogenase (EC 1.1.1.170), encoded by A0A0A8L5H2_9SACH.
- H+ + NADPH + zymosterol intermediate 2 → NADP(+) + zymosterol in the cytoplasm. C-3 sterol keto reductase (zymosterol) (EC 1.1.1.270), encoded by A0A0A8LDH4_9SACH.
- S-adenosyl-L-methionine + zymosterol + 0.025253 prot_A0A0A8L0K4 → fecosterol + H+ + S-adenosyl-L-homocysteine in the cytoplasm. S-adenosyl-methionine delta-24-sterol-c-methyltransferase (No1), encoded by A0A0A8L0K4_9SACH.
- fecosterol → episterol in the cytoplasm. C-8 sterol isomerase (EC 5.-.-.-), encoded by A0A0A8LBK9_9SACH.
- episterol + H+ + NADPH + oxygen → ergosta-5,7,24(28)-trien-3beta-ol + 2 H2O + NADP(+) in the cytoplasm. C-5 sterol desaturase (EC 1.14.19.20), encoded by A0A0A8LA42_9SACH.
- ergosta-5,7,24(28)-trien-3beta-ol + H+ + NADPH + oxygen → ergosta-5,7,22,24(28)-tetraen-3beta-ol + 2 H2O + NADP(+) in the cytoplasm. C-22 sterol desaturase (NADP) (EC 1.14.19.41), encoded by A0A0A8L6C5_9SACH.
- palmitoyl-CoA + diglyceride (1-16:0, 2-16:1) → coenzyme A + triglyceride (1-16:0, 2-16:1, 3-16:0) in the endoplasmic reticulum membrane. diacylglycerol acyltransferase (1-16:0, 2-16:1, 3-16:0), ER membrane (EC 2.3.1.20, 2.3.1.22, 2.3.1.26), encoded by A0A0A8L4L3_9SACH.
- palmitoyl-CoA + diglyceride (1-16:0, 2-18:1) → coenzyme A + triglyceride (1-16:0, 2-18:1, 3-16:0) in the endoplasmic reticulum membrane. diacylglycerol acyltransferase (1-16:0, 2-18:1, 3-16:0), ER membrane (EC 2.3.1.20, 2.3.1.22, 2.3.1.26), encoded by A0A0A8L4L3_9SACH.
- palmitoyl-CoA + diglyceride (1-16:1, 2-16:1) → coenzyme A + triglyceride (1-16:1, 2-16:1, 3-16:0) in the endoplasmic reticulum membrane. diacylglycerol acyltransferase (1-16:1, 2-16:1, 3-16:0), ER membrane (EC 2.3.1.20, 2.3.1.22, 2.3.1.26), encoded by A0A0A8L4L3_9SACH.
- palmitoyl-CoA + diglyceride (1-16:1, 2-18:1) → coenzyme A + triglyceride (1-16:1, 2-18:1, 3-16:0) in the endoplasmic reticulum membrane. diacylglycerol acyltransferase (1-16:1, 2-18:1, 3-16:0), ER membrane (EC 2.3.1.20, 2.3.1.22, 2.3.1.26), encoded by A0A0A8L4L3_9SACH.
- palmitoyl-CoA + diglyceride (1-18:0, 2-16:1) → coenzyme A + triglyceride (1-18:0, 2-16:1, 3-16:0) in the endoplasmic reticulum membrane. diacylglycerol acyltransferase (1-18:0, 2-16:1, 3-16:0), ER membrane (EC 2.3.1.20, 2.3.1.22, 2.3.1.26), encoded by A0A0A8L4L3_9SACH.
- palmitoyl-CoA + diglyceride (1-18:0, 2-18:1) → coenzyme A + triglyceride (1-18:0, 2-18:1, 3-16:0) in the endoplasmic reticulum membrane. diacylglycerol acyltransferase (1-18:0, 2-18:1, 3-16:0), ER membrane (EC 2.3.1.20, 2.3.1.22, 2.3.1.26), encoded by A0A0A8L4L3_9SACH.
- palmitoyl-CoA + diglyceride (1-18:1, 2-16:1) → coenzyme A + triglyceride (1-18:1, 2-16:1, 3-16:0) in the endoplasmic reticulum membrane. diacylglycerol acyltransferase (1-18:1, 2-16:1, 3-16:0), ER membrane (EC 2.3.1.20, 2.3.1.22, 2.3.1.26), encoded by A0A0A8L4L3_9SACH.
- palmitoyl-CoA + diglyceride (1-18:1, 2-18:1) → coenzyme A + triglyceride (1-18:1, 2-18:1, 3-16:0) in the endoplasmic reticulum membrane. diacylglycerol acyltransferase (1-18:1, 2-18:1, 3-16:0), ER membrane (EC 2.3.1.20, 2.3.1.22, 2.3.1.26), encoded by A0A0A8L4L3_9SACH.
- stearoyl-CoA + diglyceride (1-16:0, 2-16:1) → coenzyme A + triglyceride (1-16:0, 2-16:1, 3-18:0) in the endoplasmic reticulum membrane. diacylglycerol acyltransferase (1-16:0, 2-16:1, 3-18:0), ER membrane (EC 2.3.1.20, 2.3.1.22, 2.3.1.26), encoded by A0A0A8L4L3_9SACH.
- stearoyl-CoA + diglyceride (1-16:0, 2-18:1) → coenzyme A + triglyceride (1-16:0, 2-18:1, 3-18:0) in the endoplasmic reticulum membrane. diacylglycerol acyltransferase (1-16:0, 2-18:1, 3-18:0), ER membrane (EC 2.3.1.20, 2.3.1.22, 2.3.1.26), encoded by A0A0A8L4L3_9SACH.
- stearoyl-CoA + diglyceride (1-16:1, 2-16:1) → coenzyme A + triglyceride (1-16:1, 2-16:1, 3-18:0) in the endoplasmic reticulum membrane. diacylglycerol acyltransferase (1-16:1, 2-16:1, 3-18:0), ER membrane (EC 2.3.1.20, 2.3.1.22, 2.3.1.26), encoded by A0A0A8L4L3_9SACH.
- stearoyl-CoA + diglyceride (1-16:1, 2-18:1) → coenzyme A + triglyceride (1-16:1, 2-18:1, 3-18:0) in the endoplasmic reticulum membrane. diacylglycerol acyltransferase (1-16:1, 2-18:1, 3-18:0), ER membrane (EC 2.3.1.20, 2.3.1.22, 2.3.1.26), encoded by A0A0A8L4L3_9SACH.
- stearoyl-CoA + diglyceride (1-18:0, 2-16:1) → coenzyme A + triglyceride (1-18:0, 2-16:1, 3-18:0) in the endoplasmic reticulum membrane. diacylglycerol acyltransferase (1-18:0, 2-16:1, 3-18:0), ER membrane (EC 2.3.1.20, 2.3.1.22, 2.3.1.26), encoded by A0A0A8L4L3_9SACH.
- stearoyl-CoA + diglyceride (1-18:0, 2-18:1) → coenzyme A + triglyceride (1-18:0, 2-18:1, 3-18:0) in the endoplasmic reticulum membrane. diacylglycerol acyltransferase (1-18:0, 2-18:1, 3-18:0), ER membrane (EC 2.3.1.20, 2.3.1.22, 2.3.1.26), encoded by A0A0A8L4L3_9SACH.
- stearoyl-CoA + diglyceride (1-18:1, 2-16:1) → coenzyme A + triglyceride (1-18:1, 2-16:1, 3-18:0) in the endoplasmic reticulum membrane. diacylglycerol acyltransferase (1-18:1, 2-16:1, 3-18:0), ER membrane (EC 2.3.1.20, 2.3.1.22, 2.3.1.26), encoded by A0A0A8L4L3_9SACH.
- stearoyl-CoA + diglyceride (1-18:1, 2-18:1) → coenzyme A + triglyceride (1-18:1, 2-18:1, 3-18:0) in the endoplasmic reticulum membrane. diacylglycerol acyltransferase (1-18:1, 2-18:1, 3-18:0), ER membrane (EC 2.3.1.20, 2.3.1.22, 2.3.1.26), encoded by A0A0A8L4L3_9SACH.
- ergosteryl palmitoleate + H2O → ergosterol + H+ + palmitoleate in the lipid particle. ergosteryl ester hydrolase (16:1), lipid particle (EC 3.1.1.13), encoded by A0A0A8L7Q6_9SACH.
- H2O + ergosteryl oleate → ergosterol + H+ + oleate in the lipid particle. ergosteryl ester hydrolase (18:1), lipid particle (EC 3.1.1.13), encoded by A0A0A8L7Q6_9SACH.
- (S)-2,3-epoxysqualene + 7.6947e-07 prot_A0A0A8L5B5 → lanosterol in the cytoplasm. lanosterol synthase (No1), encoded by A0A0A8L5B5_9SACH.
- 2 H+ + lanosterol + 3 NADPH + 3 oxygen + 8.1699e-05 prot_A0A0A8L650 + 8.1699e-05 prot_A0A0A8L7X3 → 4,4-dimethyl-5alpha-cholesta-8,14,24-trien-3beta-ol + formate + 4 H2O + 3 NADP(+) in the cytoplasm. cytochrome P450 lanosterol 14-alpha-demethylase (NADP) (No1), encoded by A0A0A8L7X3_9SACH and A0A0A8L650_9SACH.
- 4,4-dimethyl-5alpha-cholesta-8,14,24-trien-3beta-ol + H+ + NADPH → 14-demethyllanosterol + NADP(+) in the cytoplasm. C-14 sterol reductase (EC 1.3.1.70), encoded by A0A0A8LBA2_9SACH.
- 14-demethyllanosterol + 3 H+ + 3 NADPH + 3 oxygen → 4beta-methylzymosterol-4alpha-carboxylic acid + 4 H2O + 3 NADP(+) in the cytoplasm. C-4 sterol methyl oxidase (4,4-dimethylzymosterol) (EC 1.14.13.72), encoded by A0A0A8L0K3_9SACH.
- 4beta-methylzymosterol-4alpha-carboxylic acid + NAD → 3-dehydro-4-methylzymosterol + carbon dioxide + H+ + NADH in the cytoplasm. C-3 sterol dehydrogenase (4-methylzymosterol) (EC 1.1.1.170), encoded by A0A0A8L5H2_9SACH.
- 3-dehydro-4-methylzymosterol + H+ + NADPH → 4alpha-methylzymosterol + NADP(+) in the cytoplasm. C-3 sterol keto reductase (4-methylzymosterol) (EC 1.1.1.270), encoded by A0A0A8LDH4_9SACH.
- 4alpha-methylzymosterol + H+ + NADPH + oxygen → H2O + NADP(+) + zymosterol intermediate 1a in the cytoplasm. C-4 methyl sterol oxidase (EC 1.14.13.72), encoded by A0A0A8L0K3_9SACH.
- H+ + NADPH + oxygen + zymosterol intermediate 1a → 2 H2O + NADP(+) + zymosterol intermediate 1b in the cytoplasm. C-4 methyl sterol oxidase (EC 1.14.13.72), encoded by A0A0A8L0K3_9SACH.
- H+ + NADPH + oxygen + zymosterol intermediate 1b → H2O + NADP(+) + zymosterol intermediate 1c in the cytoplasm. C-4 methyl sterol oxidase (EC 1.14.13.72), encoded by A0A0A8L0K3_9SACH.
- oleoyl-CoA + 1-acyl-sn-glycerol 3-phosphate (16:0) → pmet_r_2340 in the lipid particle. 1-acyl-sn-glycerol-3-phosphate acyltransferase (1-16:0, 2-18:1), lipid particle (arm), encoded by A0A0A8L7D0_9SACH or A0A0A8KYY9_9SACH.
- 0.0037037 prot_A0A0A8L7D0 [cytoplasm] + pmet_r_2340 [lipid particle] → coenzyme A [lipid particle] + phosphatidate (1-16:0, 2-18:1) [lipid particle]. 1-acyl-sn-glycerol-3-phosphate acyltransferase (1-16:0, 2-18:1), lipid particle (No1), encoded by A0A0A8L7D0_9SACH.
- pmet_r_2340 [lipid particle] + 0.00015579 prot_A0A0A8KYY9 [cytoplasm] → coenzyme A [lipid particle] + phosphatidate (1-16:0, 2-18:1) [lipid particle]. 1-acyl-sn-glycerol-3-phosphate acyltransferase (1-16:0, 2-18:1), lipid particle (No2), encoded by A0A0A8KYY9_9SACH.
- oleoyl-CoA + 1-acyl-sn-glycerol 3-phosphate (16:1) → pmet_r_2341 in the lipid particle. 1-acyl-sn-glycerol-3-phosphate acyltransferase (1-16:1, 2-18:1), lipid particle (arm), encoded by A0A0A8L7D0_9SACH or A0A0A8KYY9_9SACH.
- 0.0037037 prot_A0A0A8L7D0 [cytoplasm] + pmet_r_2341 [lipid particle] → coenzyme A [lipid particle] + phosphatidate (1-16:1, 2-18:1) [lipid particle]. 1-acyl-sn-glycerol-3-phosphate acyltransferase (1-16:1, 2-18:1), lipid particle (No1), encoded by A0A0A8L7D0_9SACH.
- 0.00015579 prot_A0A0A8KYY9 [cytoplasm] + pmet_r_2341 [lipid particle] → coenzyme A [lipid particle] + phosphatidate (1-16:1, 2-18:1) [lipid particle]. 1-acyl-sn-glycerol-3-phosphate acyltransferase (1-16:1, 2-18:1), lipid particle (No2), encoded by A0A0A8KYY9_9SACH.
- oleoyl-CoA + 1-acyl-sn-glycerol 3-phosphate (18:0) → pmet_r_2342 in the lipid particle. 1-acyl-sn-glycerol-3-phosphate acyltransferase (1-18:0, 2-18:1), lipid particle (arm), encoded by A0A0A8L7D0_9SACH or A0A0A8KYY9_9SACH.
- 0.0037037 prot_A0A0A8L7D0 [cytoplasm] + pmet_r_2342 [lipid particle] → coenzyme A [lipid particle] + phosphatidate (1-18:0, 2-18:1) [lipid particle]. 1-acyl-sn-glycerol-3-phosphate acyltransferase (1-18:0, 2-18:1), lipid particle (No1), encoded by A0A0A8L7D0_9SACH.
- 0.00015579 prot_A0A0A8KYY9 [cytoplasm] + pmet_r_2342 [lipid particle] → coenzyme A [lipid particle] + phosphatidate (1-18:0, 2-18:1) [lipid particle]. 1-acyl-sn-glycerol-3-phosphate acyltransferase (1-18:0, 2-18:1), lipid particle (No2), encoded by A0A0A8KYY9_9SACH.
- oleoyl-CoA + 1-acyl-sn-glycerol 3-phosphate (18:1) → pmet_r_2343 in the lipid particle. 1-acyl-sn-glycerol-3-phosphate acyltransferase (1-18:1, 2-18:1), lipid particle (arm), encoded by A0A0A8L7D0_9SACH or A0A0A8KYY9_9SACH.
- 0.0037037 prot_A0A0A8L7D0 [cytoplasm] + pmet_r_2343 [lipid particle] → coenzyme A [lipid particle] + phosphatidate (1-18:1, 2-18:1) [lipid particle]. 1-acyl-sn-glycerol-3-phosphate acyltransferase (1-18:1, 2-18:1), lipid particle (No1), encoded by A0A0A8L7D0_9SACH.
- 0.00015579 prot_A0A0A8KYY9 [cytoplasm] + pmet_r_2343 [lipid particle] → coenzyme A [lipid particle] + phosphatidate (1-18:1, 2-18:1) [lipid particle]. 1-acyl-sn-glycerol-3-phosphate acyltransferase (1-18:1, 2-18:1), lipid particle (No2), encoded by A0A0A8KYY9_9SACH.
- triglyceride (1-16:0, 2-16:1, 3-16:0) + H2O → pmet_r_3264 in the lipid particle. TAG lipase (1-16:0, 2-16:1, 3-16:0), lipid particle (arm), encoded by A0A0A8LAC7_9SACH or A0A0A8KYY9_9SACH or A0A0A8KZ20_9SACH or A0A0A8L222_9SACH.
- pmet_r_3264 [lipid particle] + 0.00015579 prot_A0A0A8LAC7 [cytoplasm] → H+ [lipid particle] + palmitate [lipid particle] + diglyceride (1-16:0, 2-16:1) [lipid particle]. TAG lipase (1-16:0, 2-16:1, 3-16:0), lipid particle (No1), encoded by A0A0A8LAC7_9SACH.
- 0.00015579 prot_A0A0A8KYY9 [cytoplasm] + pmet_r_3264 [lipid particle] → H+ [lipid particle] + palmitate [lipid particle] + diglyceride (1-16:0, 2-16:1) [lipid particle]. TAG lipase (1-16:0, 2-16:1, 3-16:0), lipid particle (No2), encoded by A0A0A8KYY9_9SACH.
- pmet_r_3264 [lipid particle] + 0.00015579 prot_A0A0A8KZ20 [cytoplasm] → H+ [lipid particle] + palmitate [lipid particle] + diglyceride (1-16:0, 2-16:1) [lipid particle]. TAG lipase (1-16:0, 2-16:1, 3-16:0), lipid particle (No3), encoded by A0A0A8KZ20_9SACH.
- pmet_r_3264 [lipid particle] + 0.00015579 prot_A0A0A8L222 [cytoplasm] → H+ [lipid particle] + palmitate [lipid particle] + diglyceride (1-16:0, 2-16:1) [lipid particle]. TAG lipase (1-16:0, 2-16:1, 3-16:0), lipid particle (No4), encoded by A0A0A8L222_9SACH.
- triglyceride (1-16:0, 2-16:1, 3-16:1) + H2O → pmet_r_3265 in the lipid particle. TAG lipase (1-16:0, 2-16:1, 3-16:1), lipid particle (arm), encoded by A0A0A8LAC7_9SACH or A0A0A8KYY9_9SACH or A0A0A8KZ20_9SACH.
- 0.00015579 prot_A0A0A8LAC7 [cytoplasm] + pmet_r_3265 [lipid particle] → H+ [lipid particle] + palmitoleate [lipid particle] + diglyceride (1-16:0, 2-16:1) [lipid particle]. TAG lipase (1-16:0, 2-16:1, 3-16:1), lipid particle (No1), encoded by A0A0A8LAC7_9SACH.
- 0.00015579 prot_A0A0A8KYY9 [cytoplasm] + pmet_r_3265 [lipid particle] → H+ [lipid particle] + palmitoleate [lipid particle] + diglyceride (1-16:0, 2-16:1) [lipid particle]. TAG lipase (1-16:0, 2-16:1, 3-16:1), lipid particle (No2), encoded by A0A0A8KYY9_9SACH.
- 0.00015579 prot_A0A0A8KZ20 [cytoplasm] + pmet_r_3265 [lipid particle] → H+ [lipid particle] + palmitoleate [lipid particle] + diglyceride (1-16:0, 2-16:1) [lipid particle]. TAG lipase (1-16:0, 2-16:1, 3-16:1), lipid particle (No3), encoded by A0A0A8KZ20_9SACH.
- triglyceride (1-16:0, 2-16:1, 3-18:0) + H2O → pmet_r_3266 in the lipid particle. TAG lipase (1-16:0, 2-16:1, 3-18:0), lipid particle (arm), encoded by A0A0A8LAC7_9SACH or A0A0A8KYY9_9SACH or A0A0A8KZ20_9SACH.
- 0.00015579 prot_A0A0A8LAC7 [cytoplasm] + pmet_r_3266 [lipid particle] → H+ [lipid particle] + stearate [lipid particle] + diglyceride (1-16:0, 2-16:1) [lipid particle]. TAG lipase (1-16:0, 2-16:1, 3-18:0), lipid particle (No1), encoded by A0A0A8LAC7_9SACH.
- 0.00015579 prot_A0A0A8KYY9 [cytoplasm] + pmet_r_3266 [lipid particle] → H+ [lipid particle] + stearate [lipid particle] + diglyceride (1-16:0, 2-16:1) [lipid particle]. TAG lipase (1-16:0, 2-16:1, 3-18:0), lipid particle (No2), encoded by A0A0A8KYY9_9SACH.
- 0.00015579 prot_A0A0A8KZ20 [cytoplasm] + pmet_r_3266 [lipid particle] → H+ [lipid particle] + stearate [lipid particle] + diglyceride (1-16:0, 2-16:1) [lipid particle]. TAG lipase (1-16:0, 2-16:1, 3-18:0), lipid particle (No3), encoded by A0A0A8KZ20_9SACH.
- triglyceride (1-16:0, 2-16:1, 3-18:1) + H2O → pmet_r_3267 in the lipid particle. TAG lipase (1-16:0, 2-16:1, 3-18:1), lipid particle (arm), encoded by A0A0A8LAC7_9SACH or A0A0A8KYY9_9SACH or A0A0A8KZ20_9SACH.
- 0.00015579 prot_A0A0A8LAC7 [cytoplasm] + pmet_r_3267 [lipid particle] → H+ [lipid particle] + oleate [lipid particle] + diglyceride (1-16:0, 2-16:1) [lipid particle]. TAG lipase (1-16:0, 2-16:1, 3-18:1), lipid particle (No1), encoded by A0A0A8LAC7_9SACH.
- 0.00015579 prot_A0A0A8KYY9 [cytoplasm] + pmet_r_3267 [lipid particle] → H+ [lipid particle] + oleate [lipid particle] + diglyceride (1-16:0, 2-16:1) [lipid particle]. TAG lipase (1-16:0, 2-16:1, 3-18:1), lipid particle (No2), encoded by A0A0A8KYY9_9SACH.
- 0.00015579 prot_A0A0A8KZ20 [cytoplasm] + pmet_r_3267 [lipid particle] → H+ [lipid particle] + oleate [lipid particle] + diglyceride (1-16:0, 2-16:1) [lipid particle]. TAG lipase (1-16:0, 2-16:1, 3-18:1), lipid particle (No3), encoded by A0A0A8KZ20_9SACH.
- triglyceride (1-16:1, 2-16:1, 3-16:0) + H2O → pmet_r_3268 in the lipid particle. TAG lipase (1-16:1, 2-16:1, 3-16:0), lipid particle (arm), encoded by A0A0A8LAC7_9SACH or A0A0A8KYY9_9SACH or A0A0A8KZ20_9SACH.
- 0.00015579 prot_A0A0A8LAC7 [cytoplasm] + pmet_r_3268 [lipid particle] → H+ [lipid particle] + palmitate [lipid particle] + diglyceride (1-16:1, 2-16:1) [lipid particle]. TAG lipase (1-16:1, 2-16:1, 3-16:0), lipid particle (No1), encoded by A0A0A8LAC7_9SACH.
- 0.00015579 prot_A0A0A8KYY9 [cytoplasm] + pmet_r_3268 [lipid particle] → H+ [lipid particle] + palmitate [lipid particle] + diglyceride (1-16:1, 2-16:1) [lipid particle]. TAG lipase (1-16:1, 2-16:1, 3-16:0), lipid particle (No2), encoded by A0A0A8KYY9_9SACH.
- 0.00015579 prot_A0A0A8KZ20 [cytoplasm] + pmet_r_3268 [lipid particle] → H+ [lipid particle] + palmitate [lipid particle] + diglyceride (1-16:1, 2-16:1) [lipid particle]. TAG lipase (1-16:1, 2-16:1, 3-16:0), lipid particle (No3), encoded by A0A0A8KZ20_9SACH.
- triglyceride (1-16:1, 2-16:1, 3-16:1) + H2O → pmet_r_3269 in the lipid particle. TAG lipase (1-16:1, 2-16:1, 3-16:1), lipid particle (arm), encoded by A0A0A8LAC7_9SACH or A0A0A8KYY9_9SACH or A0A0A8KZ20_9SACH.
- 0.00015579 prot_A0A0A8LAC7 [cytoplasm] + pmet_r_3269 [lipid particle] → H+ [lipid particle] + palmitoleate [lipid particle] + diglyceride (1-16:1, 2-16:1) [lipid particle]. TAG lipase (1-16:1, 2-16:1, 3-16:1), lipid particle (No1), encoded by A0A0A8LAC7_9SACH.
- 0.00015579 prot_A0A0A8KYY9 [cytoplasm] + pmet_r_3269 [lipid particle] → H+ [lipid particle] + palmitoleate [lipid particle] + diglyceride (1-16:1, 2-16:1) [lipid particle]. TAG lipase (1-16:1, 2-16:1, 3-16:1), lipid particle (No2), encoded by A0A0A8KYY9_9SACH.
- 0.00015579 prot_A0A0A8KZ20 [cytoplasm] + pmet_r_3269 [lipid particle] → H+ [lipid particle] + palmitoleate [lipid particle] + diglyceride (1-16:1, 2-16:1) [lipid particle]. TAG lipase (1-16:1, 2-16:1, 3-16:1), lipid particle (No3), encoded by A0A0A8KZ20_9SACH.
- triglyceride (1-16:1, 2-16:1, 3-18:0) + H2O → pmet_r_3270 in the lipid particle. TAG lipase (1-16:1, 2-16:1, 3-18:0), lipid particle (arm), encoded by A0A0A8LAC7_9SACH or A0A0A8KYY9_9SACH or A0A0A8KZ20_9SACH.
- 0.00015579 prot_A0A0A8LAC7 [cytoplasm] + pmet_r_3270 [lipid particle] → H+ [lipid particle] + stearate [lipid particle] + diglyceride (1-16:1, 2-16:1) [lipid particle]. TAG lipase (1-16:1, 2-16:1, 3-18:0), lipid particle (No1), encoded by A0A0A8LAC7_9SACH.
- 0.00015579 prot_A0A0A8KYY9 [cytoplasm] + pmet_r_3270 [lipid particle] → H+ [lipid particle] + stearate [lipid particle] + diglyceride (1-16:1, 2-16:1) [lipid particle]. TAG lipase (1-16:1, 2-16:1, 3-18:0), lipid particle (No2), encoded by A0A0A8KYY9_9SACH.
- 0.00015579 prot_A0A0A8KZ20 [cytoplasm] + pmet_r_3270 [lipid particle] → H+ [lipid particle] + stearate [lipid particle] + diglyceride (1-16:1, 2-16:1) [lipid particle]. TAG lipase (1-16:1, 2-16:1, 3-18:0), lipid particle (No3), encoded by A0A0A8KZ20_9SACH.
- triglyceride (1-16:1, 2-16:1, 3-18:1) + H2O → pmet_r_3271 in the lipid particle. TAG lipase (1-16:1, 2-16:1, 3-18:1), lipid particle (arm), encoded by A0A0A8LAC7_9SACH or A0A0A8KYY9_9SACH or A0A0A8KZ20_9SACH.
- 0.00015579 prot_A0A0A8LAC7 [cytoplasm] + pmet_r_3271 [lipid particle] → H+ [lipid particle] + oleate [lipid particle] + diglyceride (1-16:1, 2-16:1) [lipid particle]. TAG lipase (1-16:1, 2-16:1, 3-18:1), lipid particle (No1), encoded by A0A0A8LAC7_9SACH.
- 0.00015579 prot_A0A0A8KYY9 [cytoplasm] + pmet_r_3271 [lipid particle] → H+ [lipid particle] + oleate [lipid particle] + diglyceride (1-16:1, 2-16:1) [lipid particle]. TAG lipase (1-16:1, 2-16:1, 3-18:1), lipid particle (No2), encoded by A0A0A8KYY9_9SACH.
- 0.00015579 prot_A0A0A8KZ20 [cytoplasm] + pmet_r_3271 [lipid particle] → H+ [lipid particle] + oleate [lipid particle] + diglyceride (1-16:1, 2-16:1) [lipid particle]. TAG lipase (1-16:1, 2-16:1, 3-18:1), lipid particle (No3), encoded by A0A0A8KZ20_9SACH.
- triglyceride (1-18:0, 2-16:1, 3-16:0) + H2O → pmet_r_3272 in the lipid particle. TAG lipase (1-18:0, 2-16:1, 3-16:0), lipid particle (arm), encoded by A0A0A8LAC7_9SACH or A0A0A8KYY9_9SACH or A0A0A8KZ20_9SACH.
- 0.00015579 prot_A0A0A8LAC7 [cytoplasm] + pmet_r_3272 [lipid particle] → H+ [lipid particle] + palmitate [lipid particle] + diglyceride (1-18:0, 2-16:1) [lipid particle]. TAG lipase (1-18:0, 2-16:1, 3-16:0), lipid particle (No1), encoded by A0A0A8LAC7_9SACH.
- 0.00015579 prot_A0A0A8KYY9 [cytoplasm] + pmet_r_3272 [lipid particle] → H+ [lipid particle] + palmitate [lipid particle] + diglyceride (1-18:0, 2-16:1) [lipid particle]. TAG lipase (1-18:0, 2-16:1, 3-16:0), lipid particle (No2), encoded by A0A0A8KYY9_9SACH.
- 0.00015579 prot_A0A0A8KZ20 [cytoplasm] + pmet_r_3272 [lipid particle] → H+ [lipid particle] + palmitate [lipid particle] + diglyceride (1-18:0, 2-16:1) [lipid particle]. TAG lipase (1-18:0, 2-16:1, 3-16:0), lipid particle (No3), encoded by A0A0A8KZ20_9SACH.
- triglyceride (1-18:0, 2-16:1, 3-16:1) + H2O → pmet_r_3273 in the lipid particle. TAG lipase (1-18:0, 2-16:1, 3-16:1), lipid particle (arm), encoded by A0A0A8LAC7_9SACH or A0A0A8KYY9_9SACH or A0A0A8KZ20_9SACH.
- 0.00015579 prot_A0A0A8LAC7 [cytoplasm] + pmet_r_3273 [lipid particle] → H+ [lipid particle] + palmitoleate [lipid particle] + diglyceride (1-18:0, 2-16:1) [lipid particle]. TAG lipase (1-18:0, 2-16:1, 3-16:1), lipid particle (No1), encoded by A0A0A8LAC7_9SACH.
- 0.00015579 prot_A0A0A8KYY9 [cytoplasm] + pmet_r_3273 [lipid particle] → H+ [lipid particle] + palmitoleate [lipid particle] + diglyceride (1-18:0, 2-16:1) [lipid particle]. TAG lipase (1-18:0, 2-16:1, 3-16:1), lipid particle (No2), encoded by A0A0A8KYY9_9SACH.
- 0.00015579 prot_A0A0A8KZ20 [cytoplasm] + pmet_r_3273 [lipid particle] → H+ [lipid particle] + palmitoleate [lipid particle] + diglyceride (1-18:0, 2-16:1) [lipid particle]. TAG lipase (1-18:0, 2-16:1, 3-16:1), lipid particle (No3), encoded by A0A0A8KZ20_9SACH.
- triglyceride (1-18:0, 2-16:1, 3-18:0) + H2O → pmet_r_3274 in the lipid particle. TAG lipase (1-18:0, 2-16:1, 3-18:0), lipid particle (arm), encoded by A0A0A8LAC7_9SACH or A0A0A8KYY9_9SACH or A0A0A8KZ20_9SACH.
- 0.00015579 prot_A0A0A8LAC7 [cytoplasm] + pmet_r_3274 [lipid particle] → H+ [lipid particle] + stearate [lipid particle] + diglyceride (1-18:0, 2-16:1) [lipid particle]. TAG lipase (1-18:0, 2-16:1, 3-18:0), lipid particle (No1), encoded by A0A0A8LAC7_9SACH.
- 0.00015579 prot_A0A0A8KYY9 [cytoplasm] + pmet_r_3274 [lipid particle] → H+ [lipid particle] + stearate [lipid particle] + diglyceride (1-18:0, 2-16:1) [lipid particle]. TAG lipase (1-18:0, 2-16:1, 3-18:0), lipid particle (No2), encoded by A0A0A8KYY9_9SACH.
- 0.00015579 prot_A0A0A8KZ20 [cytoplasm] + pmet_r_3274 [lipid particle] → H+ [lipid particle] + stearate [lipid particle] + diglyceride (1-18:0, 2-16:1) [lipid particle]. TAG lipase (1-18:0, 2-16:1, 3-18:0), lipid particle (No3), encoded by A0A0A8KZ20_9SACH.
- triglyceride (1-18:0, 2-16:1, 3-18:1) + H2O → pmet_r_3275 in the lipid particle. TAG lipase (1-18:0, 2-16:1, 3-18:1), lipid particle (arm), encoded by A0A0A8LAC7_9SACH or A0A0A8KYY9_9SACH or A0A0A8KZ20_9SACH.
- 0.00015579 prot_A0A0A8LAC7 [cytoplasm] + pmet_r_3275 [lipid particle] → H+ [lipid particle] + oleate [lipid particle] + diglyceride (1-18:0, 2-16:1) [lipid particle]. TAG lipase (1-18:0, 2-16:1, 3-18:1), lipid particle (No1), encoded by A0A0A8LAC7_9SACH.
- 0.00015579 prot_A0A0A8KYY9 [cytoplasm] + pmet_r_3275 [lipid particle] → H+ [lipid particle] + oleate [lipid particle] + diglyceride (1-18:0, 2-16:1) [lipid particle]. TAG lipase (1-18:0, 2-16:1, 3-18:1), lipid particle (No2), encoded by A0A0A8KYY9_9SACH.
- 0.00015579 prot_A0A0A8KZ20 [cytoplasm] + pmet_r_3275 [lipid particle] → H+ [lipid particle] + oleate [lipid particle] + diglyceride (1-18:0, 2-16:1) [lipid particle]. TAG lipase (1-18:0, 2-16:1, 3-18:1), lipid particle (No3), encoded by A0A0A8KZ20_9SACH.
- triglyceride (1-18:1, 2-16:1, 3-16:0) + H2O → pmet_r_3276 in the lipid particle. TAG lipase (1-18:1, 2-16:1, 3-16:0), lipid particle (arm), encoded by A0A0A8LAC7_9SACH or A0A0A8KYY9_9SACH or A0A0A8KZ20_9SACH.
- 0.00015579 prot_A0A0A8LAC7 [cytoplasm] + pmet_r_3276 [lipid particle] → H+ [lipid particle] + palmitate [lipid particle] + diglyceride (1-18:1, 2-16:1) [lipid particle]. TAG lipase (1-18:1, 2-16:1, 3-16:0), lipid particle (No1), encoded by A0A0A8LAC7_9SACH.
- 0.00015579 prot_A0A0A8KYY9 [cytoplasm] + pmet_r_3276 [lipid particle] → H+ [lipid particle] + palmitate [lipid particle] + diglyceride (1-18:1, 2-16:1) [lipid particle]. TAG lipase (1-18:1, 2-16:1, 3-16:0), lipid particle (No2), encoded by A0A0A8KYY9_9SACH.
- 0.00015579 prot_A0A0A8KZ20 [cytoplasm] + pmet_r_3276 [lipid particle] → H+ [lipid particle] + palmitate [lipid particle] + diglyceride (1-18:1, 2-16:1) [lipid particle]. TAG lipase (1-18:1, 2-16:1, 3-16:0), lipid particle (No3), encoded by A0A0A8KZ20_9SACH.
- triglyceride (1-18:1, 2-16:1, 3-16:1) + H2O → pmet_r_3277 in the lipid particle. TAG lipase (1-18:1, 2-16:1, 3-16:1), lipid particle (arm), encoded by A0A0A8LAC7_9SACH or A0A0A8KYY9_9SACH or A0A0A8KZ20_9SACH.
- 0.00015579 prot_A0A0A8LAC7 [cytoplasm] + pmet_r_3277 [lipid particle] → H+ [lipid particle] + palmitoleate [lipid particle] + diglyceride (1-18:1, 2-16:1) [lipid particle]. TAG lipase (1-18:1, 2-16:1, 3-16:1), lipid particle (No1), encoded by A0A0A8LAC7_9SACH.
- 0.00015579 prot_A0A0A8KYY9 [cytoplasm] + pmet_r_3277 [lipid particle] → H+ [lipid particle] + palmitoleate [lipid particle] + diglyceride (1-18:1, 2-16:1) [lipid particle]. TAG lipase (1-18:1, 2-16:1, 3-16:1), lipid particle (No2), encoded by A0A0A8KYY9_9SACH.
- 0.00015579 prot_A0A0A8KZ20 [cytoplasm] + pmet_r_3277 [lipid particle] → H+ [lipid particle] + palmitoleate [lipid particle] + diglyceride (1-18:1, 2-16:1) [lipid particle]. TAG lipase (1-18:1, 2-16:1, 3-16:1), lipid particle (No3), encoded by A0A0A8KZ20_9SACH.
- triglyceride (1-18:1, 2-16:1, 3-18:0) + H2O → pmet_r_3278 in the lipid particle. TAG lipase (1-18:1, 2-16:1, 3-18:0), lipid particle (arm), encoded by A0A0A8LAC7_9SACH or A0A0A8KYY9_9SACH or A0A0A8KZ20_9SACH.
- 0.00015579 prot_A0A0A8LAC7 [cytoplasm] + pmet_r_3278 [lipid particle] → H+ [lipid particle] + stearate [lipid particle] + diglyceride (1-18:1, 2-16:1) [lipid particle]. TAG lipase (1-18:1, 2-16:1, 3-18:0), lipid particle (No1), encoded by A0A0A8LAC7_9SACH.
- 0.00015579 prot_A0A0A8KYY9 [cytoplasm] + pmet_r_3278 [lipid particle] → H+ [lipid particle] + stearate [lipid particle] + diglyceride (1-18:1, 2-16:1) [lipid particle]. TAG lipase (1-18:1, 2-16:1, 3-18:0), lipid particle (No2), encoded by A0A0A8KYY9_9SACH.
- 0.00015579 prot_A0A0A8KZ20 [cytoplasm] + pmet_r_3278 [lipid particle] → H+ [lipid particle] + stearate [lipid particle] + diglyceride (1-18:1, 2-16:1) [lipid particle]. TAG lipase (1-18:1, 2-16:1, 3-18:0), lipid particle (No3), encoded by A0A0A8KZ20_9SACH.
- triglyceride (1-18:1, 2-16:1, 3-18:1) + H2O → pmet_r_3279 in the lipid particle. TAG lipase (1-18:1, 2-16:1, 3-18:1), lipid particle (arm), encoded by A0A0A8LAC7_9SACH or A0A0A8KYY9_9SACH or A0A0A8KZ20_9SACH.
- 0.00015579 prot_A0A0A8LAC7 [cytoplasm] + pmet_r_3279 [lipid particle] → H+ [lipid particle] + oleate [lipid particle] + diglyceride (1-18:1, 2-16:1) [lipid particle]. TAG lipase (1-18:1, 2-16:1, 3-18:1), lipid particle (No1), encoded by A0A0A8LAC7_9SACH.
- 0.00015579 prot_A0A0A8KYY9 [cytoplasm] + pmet_r_3279 [lipid particle] → H+ [lipid particle] + oleate [lipid particle] + diglyceride (1-18:1, 2-16:1) [lipid particle]. TAG lipase (1-18:1, 2-16:1, 3-18:1), lipid particle (No2), encoded by A0A0A8KYY9_9SACH.
- 0.00015579 prot_A0A0A8KZ20 [cytoplasm] + pmet_r_3279 [lipid particle] → H+ [lipid particle] + oleate [lipid particle] + diglyceride (1-18:1, 2-16:1) [lipid particle]. TAG lipase (1-18:1, 2-16:1, 3-18:1), lipid particle (No3), encoded by A0A0A8KZ20_9SACH.
- triglyceride (1-16:0, 2-18:1, 3-16:0) + H2O → pmet_r_3280 in the lipid particle. TAG lipase (1-16:0, 2-18:1, 3-16:0), lipid particle (arm), encoded by A0A0A8LAC7_9SACH or A0A0A8KYY9_9SACH or A0A0A8KZ20_9SACH.
- 0.00015579 prot_A0A0A8LAC7 [cytoplasm] + pmet_r_3280 [lipid particle] → H+ [lipid particle] + palmitate [lipid particle] + diglyceride (1-16:0, 2-18:1) [lipid particle]. TAG lipase (1-16:0, 2-18:1, 3-16:0), lipid particle (No1), encoded by A0A0A8LAC7_9SACH.
- 0.00015579 prot_A0A0A8KYY9 [cytoplasm] + pmet_r_3280 [lipid particle] → H+ [lipid particle] + palmitate [lipid particle] + diglyceride (1-16:0, 2-18:1) [lipid particle]. TAG lipase (1-16:0, 2-18:1, 3-16:0), lipid particle (No2), encoded by A0A0A8KYY9_9SACH.
- 0.00015579 prot_A0A0A8KZ20 [cytoplasm] + pmet_r_3280 [lipid particle] → H+ [lipid particle] + palmitate [lipid particle] + diglyceride (1-16:0, 2-18:1) [lipid particle]. TAG lipase (1-16:0, 2-18:1, 3-16:0), lipid particle (No3), encoded by A0A0A8KZ20_9SACH.
- triglyceride (1-16:0, 2-18:1, 3-16:1) + H2O → pmet_r_3281 in the lipid particle. TAG lipase (1-16:0, 2-18:1, 3-16:1), lipid particle (arm), encoded by A0A0A8LAC7_9SACH or A0A0A8KYY9_9SACH or A0A0A8KZ20_9SACH.
- 0.00015579 prot_A0A0A8LAC7 [cytoplasm] + pmet_r_3281 [lipid particle] → H+ [lipid particle] + palmitoleate [lipid particle] + diglyceride (1-16:0, 2-18:1) [lipid particle]. TAG lipase (1-16:0, 2-18:1, 3-16:1), lipid particle (No1), encoded by A0A0A8LAC7_9SACH.